Drug metabolism - cytochrome P450 in Zea mays
Subsystem of all_models_refined (auz107/DS_Lab), a genome-scale metabolic model of Zea mays. It holds 5 reactions and 2 genes.
The model file names no subsystems; reactions are grouped by the subsystem or pathway that their identifiers have in BiGG, VMH, KEGG or MetaCyc, so a group may be only a fragment of its pathway.

1. tamoxifen,NADPH:oxygen oxidoreductase (N-oxide-forming)
   Oxygen + NADPH + Tamoxifen -> H2O + NADP+ + Tamoxifen N-oxide  (cytosol)
   Genes: GRMZM2G042269

2. 4-glutathionyl cyclophosphamide hydrolase
   Glutathione + Aldophosphamide -> H2O + 4-Glutathionyl cyclophosphamide  (cytosol)

3. alcophosphamide:NAD+ oxidoreductase
   H+ + NADH + Aldophosphamide -> NAD+ + Alcophosphamide  (cytosol)
   Genes: LOC100285945 [GRMZM2G132903] and LOC100285945 [GRMZM2G132903]

4. 2-phenyl-1,3-propanediol monocarbamate:NAD+ oxidoreductase
   NAD+ + 2-Phenyl-1,3-propanediol monocarbamate -> H+ + NADH + 3-Carbamoyl-2-phenylpropionaldehyde  (cytosol)

5. 4-hydroxy-5-phenyltetrahydro-1,3-oxazin-2-one:NAD+ oxidoreductase
   NAD+ + 4-Hydroxy-5-phenyltetrahydro-1,3-oxazin-2-one -> H+ + NADH + 5-Phenyl-1,3-oxazinane-2,4-dione  (cytosol)
   Genes: LOC100285945 [GRMZM2G132903] and LOC100285945 [GRMZM2G132903]

Genes: GRMZM2G042269, LOC100285945